One subsystem of 1496.6001.PATRIC.KEGGprot.bhi (csbl/cdifficile_diet_interactions), a genome-scale metabolic model of an organism or community that the file does not name: 13 reactions and 39 genes.
The model file names no subsystems; reactions are grouped by the subsystem or pathway that their identifiers have in BiGG, VMH, KEGG or MetaCyc, so a group may be only a fragment of its pathway.
Identifiers like cdf:CD630_13400 are KEGG genes, often of other species, which seem to stand in for this genome's matching genes.

- UDP-glucose + D-Galactose 1-phosphate <-> UDP-galactose + Glucose-1-phosphate in the cytosol. UDPglucose:alpha-D-galactose-1-phosphate uridylyltransferase (EC 2.7.7.12), encoded by cdf:CD630_13400.
- UDP-glucose <-> UDP-galactose in the cytosol. 4-epimerase (EC 5.1.3.2), encoded by cdc:CD196_2555.
- Sucrose + H2O <-> D-Fructose + ALPHA-D-GLUCOSE in the cytosol. Sucrose Alpha-Glucohydrolase (EC 3.2.1.10, 3.2.1.20, 3.2.1.26), encoded by bif:N288_07385 or bcoh:BC6307_05690.
- Stachyose + H2O <-> Manninotriose + D-Fructose in the cytosol. Stachyose Fructohydrolase (EC 3.2.1.26), encoded by bcoh:BC6307_05690.
- Melitose + H2O <-> Melibiose + D-Fructose in the cytosol. Raffinose Fructohydrolase (EC 3.2.1.26), encoded by bcoh:BC6307_05690.
- Dulcose + Protein N-pros-phosphohistidine <-> Galactitol 1-phosphate + Protein histidine in the cytosol. Protein-N(pai)-phosphohistidine:sugar N(pai)-phosphotransferase (EC 2.7.1.69), encoded by cdf:CD630_22800 or cdf:CD630_00430 or cdf:CD630_22820 or cdf:CD630_23260 or pdc:CDIF630_00104 or cdf:CD630_10830 or cdf:CD630_23250 or toc:Toce_1446 or cdf:CD630_00410 or cdf:CD630_23270 or cdc:CD196_2136.
- beta-Lactose + Protein N-pros-phosphohistidine <-> Lactose-6-phosphate + Protein histidine in the cytosol. Protein-N(pai)-phosphohistidine:sugar N(pai)-phosphotransferase (EC 2.7.1.69), encoded by csb:CLSA_c41100 or str:Sterm_3457 or sll:SLITO_v1c06890 or schr:DWB92_03165 or cac:CA_C2965 or cia:BEN51_10670 or erm:EYR00_14535 or sri:SELR_04240 or san:gbs1330 or lalw:BTM29_10595 or cbv:U729_2187 or ssch:LH95_06740 or sscu:CEP64_06360 or roc:HF520_11835 or str:Sterm_3458.
- N-Acetyl-beta-D-galactosamine + Protein N-pros-phosphohistidine <-> N-Acetyl-D-galactosamine 6-phosphate + Protein histidine in the cytosol. Protein-N(pai)-phosphohistidine:N-Acetyl-D-galactosamine N(pai)-phosphotransferase (EC 2.7.1.69), encoded by arf:AR1Y2_0555 or stea:C0679_02715.
- D-Tagatose 6-phosphate + ATP <-> D-Tagatose 1,6-biphosphate + ADP + H+ in the cytosol. ATP:D-tagatose-6-phosphate 1-phosphotransferase (EC 2.7.1.11, 2.7.1.144, 2.7.1.56), encoded by cdf:CD630_31100 or cdf:CD630_33950 or cdf:CD630_34510 or pdc:CDIF630_03359.
- D-Tagatose 1,6-biphosphate <-> Glycerone-phosphate + Glyceraldehyde3-phosphate in the cytosol. D-Tagatose 1,6-Bisphosphate D-Glyceraldehyde-3-Phosphate-Lyase (Glycerone-Phosphate-Forming) (EC 4.1.2.40), encoded by lgo:JCM16774_0618 or cdf:CD630_34480 or cdf:CD630_30740.
- CTP + D-Tagatose 6-phosphate <-> H+ + CDP + D-Tagatose 1,6-biphosphate in the cytosol. CTP:D-Tagatose 6-phosphate 1-phosphotransferase (EC 2.7.1.11), encoded by cdf:CD630_33950 or pdc:CDIF630_03359.
- ITP + D-Tagatose 6-phosphate <-> H+ + IDP + D-Tagatose 1,6-biphosphate in the cytosol. ITP:D-Tagatose 6-phosphate 1-phosphotransferase (EC 2.7.1.11), encoded by cdf:CD630_33950 or pdc:CDIF630_03359.
- UTP + D-Tagatose 6-phosphate <-> UDP + H+ + D-Tagatose 1,6-biphosphate in the cytosol. UTP:D-Tagatose 6-phosphate 1-phosphotransferase (EC 2.7.1.11), encoded by cdf:CD630_33950 or pdc:CDIF630_03359.

Genes: cdf:CD630_13400, bif:N288_07385, bcoh:BC6307_05690, cdf:CD630_22800, cdf:CD630_00430, cdf:CD630_22820, cdf:CD630_23260, pdc:CDIF630_00104, cdf:CD630_10830, cdf:CD630_23250, toc:Toce_1446, cdf:CD630_00410, cdf:CD630_23270, cdc:CD196_2136, csb:CLSA_c41100, str:Sterm_3457, sll:SLITO_v1c06890, schr:DWB92_03165, cac:CA_C2965, cia:BEN51_10670, erm:EYR00_14535, sri:SELR_04240, san:gbs1330, lalw:BTM29_10595, cbv:U729_2187, ssch:LH95_06740, sscu:CEP64_06360, roc:HF520_11835, str:Sterm_3458, cdf:CD630_31100, cdf:CD630_33950, cdf:CD630_34510, pdc:CDIF630_03359, arf:AR1Y2_0555, stea:C0679_02715, lgo:JCM16774_0618, cdf:CD630_34480, cdf:CD630_30740, cdc:CD196_2555

Subsystem: Galactose metabolism